One subsystem of AGORA2 Cutibacterium acnes 6609, a genome-scale metabolic model of Cutibacterium acnes 6609, version 2.01: 10 reactions and 11 genes.

- L-Glutamate 1-semialdehyde ⇌ 5-Amino-4-oxopentanoate in the cytosol. glutamate-1-semialdehyde aminotransferase (EC 5.4.3.8), encoded by TIB1ST10_RS01550. MetaNetX MNXR2422.
- 2 5-Amino-4-oxopentanoate → 2 H2O + H+ + Porphobilinogen in the cytosol. Porphobilinogen Synthase (EC 4.2.1.24), encoded by TIB1ST10_RS01555. Rhea 24067; KEGG R00036; MetaNetX MNXR103095.
- H2O + 4 Porphobilinogen → Hydroxymethylbilane + 4 Ammonium in the cytosol. Hydroxymethylbilane Synthase (EC 2.5.1.61, 4.3.1.8), encoded by TIB1ST10_RS01565. Rhea 13188; KEGG R00084; MetaNetX MNXR100658.
- Hydroxymethylbilane → H2O + Uroporphyrinogen III in the cytosol. Uroporphyrinogen-Iii Synthase (EC 4.2.1.75), encoded by TIB1ST10_RS01655 or TIB1ST10_RS01560. KEGG R03165; MetaNetX MNXR105139.
- 4 H+ + Uroporphyrinogen III → 4 CO2 + Coproporphyrinogen III in the cytosol. Uroporphyrinogen Decarboxylase (Uroporphyrinogen Iii) (EC 4.1.1.37), encoded by TIB1ST10_RS01575. KEGG R03197; MetaNetX MNXR105140.
- Coproporphyrinogen III + 2 H+ + O2 → 2 CO2 + 2 H2O + Protoporphyrinogen IX in the cytosol. Coproporphyrinogen Oxidase (O2 Required) (EC 1.3.3.3), encoded by TIB1ST10_RS04605. Rhea 18260; KEGG R03220; MetaNetX MNXR96880.
- 3 O2 + 2 Protoporphyrinogen IX → 6 H2O + 2 Protoporphyrin in the cytosol. protoporphyrin hydrolase (EC 1.3.3.4), encoded by TIB1ST10_RS10535 or TIB1ST10_RS01570. MetaNetX MNXR69777.
- Fe2+ + Protoporphyrin → 2 H+ + Protoheme in the cytosol. Ferrochelatase, Cytosol, encoded by TIB1ST10_RS01585. MetaNetX MNXR70157.
- Farnesyl diphosphate + H2O + Protoheme → Heme O + Diphosphate in the cytosol. Heme O synthase (EC 2.5.1.-), encoded by TIB1ST10_RS07900. MetaNetX MNXR83103.
- UroporphyrinogenI + 4 H+ → 4 CO2 + Coproporphyrinogen I in the cytosol. uroporphyrinogen decarboxylase (uroporphyrinogen I) (EC 4.1.1.37), encoded by TIB1ST10_RS01575. MetaNetX MNXR5289.

Genes: TIB1ST10_RS04605, TIB1ST10_RS01585, TIB1ST10_RS01550, TIB1ST10_RS07900, TIB1ST10_RS01565, TIB1ST10_RS01555, TIB1ST10_RS10535, TIB1ST10_RS01570, TIB1ST10_RS01655, TIB1ST10_RS01560, TIB1ST10_RS01575

Subsystem: Heme synthesis